A KEGG organism pathway
Organism: Paenibacillus hunanensis (Prokaryotes > Bacteria > Bacilli > Paenibacillus) (part 2 of 2)
Derived from the reference map by orthology, which does not show that the pathway is active here.

Reaction sequence 13
(9) FMN => FAD. ATP + FMN <=> Diphosphate + FAD (R00161, EC 2.7.7.2). Catalysed by riboflavin kinase / FMN adenylyltransferase: SK066_14320.

Reaction sequence 14
(1) L-Glutamine => Carbamoyl phosphate. 2 ATP + L-Glutamine + HCO3- + H2O <=> 2 ADP + Orthophosphate + L-Glutamate + Carbamoyl phosphate (R00575, EC 6.3.5.5). Catalysed by carbamoyl-phosphate synthase large subunit: carB (SK066_07935); carbamoyl-phosphate synthase small subunit: carA (SK066_07930).
(2) Carbamoyl phosphate => N-Carbamoyl-L-aspartate. Carbamoyl phosphate + L-Aspartate <=> Orthophosphate + N-Carbamoyl-L-aspartate (R01397, EC 2.1.3.2). Catalysed by aspartate carbamoyltransferase catalytic subunit: SK066_07920.
(3) N-Carbamoyl-L-aspartate => (S)-Dihydroorotate. (S)-Dihydroorotate + H2O <=> N-Carbamoyl-L-aspartate (R01993, EC 3.5.2.3). Catalysed by dihydroorotase: SK066_07925.
(4) (S)-Dihydroorotate => Orotate. (S)-Dihydroorotate + Quinone <=> Orotate + Hydroquinone (R01868, EC 1.3.5.2). Catalysed by dihydroorotate dehydrogenase: SK066_15455. Alternatively: (S)-Dihydroorotate + NAD+ <=> Orotate + H+ + NADH (R01869, EC 1.3.1.14). Catalysed by dihydroorotate dehydrogenase electron transfer subunit: SK066_22200; dihydroorotate dehydrogenase (NAD+) catalytic subunit: SK066_22195.
(5) Orotate + 5-Phospho-alpha-D-ribose 1-diphosphate => Orotidine 5'-phosphate. Orotidine 5'-phosphate + Diphosphate <=> Orotate + 5-Phospho-alpha-D-ribose 1-diphosphate (R01870, EC 2.4.2.10). Catalysed by orotate phosphoribosyltransferase: pyrE (SK066_07945).
(6) Orotidine 5'-phosphate => UMP. Orotidine 5'-phosphate <=> UMP + CO2 (R00965, EC 4.1.1.23). Catalysed by orotidine-5'-phosphate decarboxylase: pyrF (SK066_07940).

Reaction sequence 15 (genes listed for only part of it)
(1) Sulfur-carrier protein => Adenylyl-[sulfur-carrier protein]. Sulfur-carrier protein + ATP <=> Adenylyl-[sulfur-carrier protein] + Diphosphate (R07459, EC 2.7.7.73). Catalysed by sulfur carrier protein ThiS adenylyltransferase: SK066_10595.
(2) Adenylyl-[sulfur-carrier protein] => Thiocarboxy-[sulfur-carrier protein]. [Enzyme]-S-sulfanylcysteine + Adenylyl-[sulfur-carrier protein] + Reduced acceptor <=> AMP + Thiocarboxy-[sulfur-carrier protein] + [Enzyme]-cysteine + Acceptor (R07461, EC 2.8.1.4). Catalysed by tRNA uracil 4-sulfurtransferase: thiI (SK066_07725).
(3) New starting compound: Glycine => Iminoglycine. Glycine + Oxygen <=> Iminoglycine + Hydrogen peroxide (R07463, EC 1.4.3.19). Catalysed by glycine oxidase: thiO (SK066_10580).
(4) 1-Deoxy-D-xylulose 5-phosphate + Iminoglycine + Thiocarboxy-[sulfur-carrier protein] => 2-[(2R,5Z)-2-Carboxy-4-methylthiazol-5(2H)-ylidene]ethyl phosphate. 1-Deoxy-D-xylulose 5-phosphate + Iminoglycine + Thiocarboxy-[sulfur-carrier protein] <=> 2-[(2R,5Z)-2-Carboxy-4-methylthiazol-5(2H)-ylidene]ethyl phosphate + Sulfur-carrier protein + 2 H2O (R10247, EC 2.8.1.10). Catalysed by thiazole synthase: SK066_10590.
(5) 2-[(2R,5Z)-2-Carboxy-4-methylthiazol-5(2H)-ylidene]ethyl phosphate <=> 2-(2-Carboxy-4-methylthiazol-5-yl)ethyl phosphate (R09977, EC 5.3.99.10). Catalysed by thiazole tautomerase (transcriptional regulator TenI): SK066_10575.
(6) New starting compound: Aminoimidazole ribotide => 4-Amino-2-methyl-5-(phosphooxymethyl)pyrimidine. Reaction R03472. No gene is listed for this step.
(7) 4-Amino-2-methyl-5-(phosphooxymethyl)pyrimidine => 4-Amino-5-hydroxymethyl-2-methylpyrimidine diphosphate. ATP + 4-Amino-2-methyl-5-(phosphooxymethyl)pyrimidine <=> ADP + 4-Amino-5-hydroxymethyl-2-methylpyrimidine diphosphate (R04509, EC 2.7.4.7). Catalysed by hydroxymethylpyrimidine/phosphomethylpyrimidine kinase: thiD (SK066_04205).
(8) 4-Amino-5-hydroxymethyl-2-methylpyrimidine diphosphate + 2-(2-Carboxy-4-methylthiazol-5-yl)ethyl phosphate => Thiamin monophosphate. 4-Amino-5-hydroxymethyl-2-methylpyrimidine diphosphate + 2-(2-Carboxy-4-methylthiazol-5-yl)ethyl phosphate <=> Thiamin monophosphate + Diphosphate + CO2 (R10712, EC 2.5.1.3). Catalysed by thiamine-phosphate pyrophosphorylase: thiE (SK066_04210).
(9) Thiamin monophosphate => Thiamin diphosphate. Reaction R00617. No gene is listed for this step.

Reaction sequence 16 (genes listed for only part of it)
(1) Malonyl-[acyl-carrier protein] => Malonyl-[acp] methyl ester. Reaction R09543. No gene is listed for this step.
(2) Malonyl-[acp] methyl ester => 3-Ketoglutaryl-[acp] methyl ester. Malonyl-[acp] methyl ester + Malonyl-[acyl-carrier protein] <=> 3-Ketoglutaryl-[acp] methyl ester + CO2 + Acyl-carrier protein (R10115, EC 2.3.1.179). Catalysed by 3-oxoacyl-[acyl-carrier-protein] synthase II: fabF (SK066_12865), fabF (SK066_14855).
(3) 3-Ketoglutaryl-[acp] methyl ester => 3-Hydroxyglutaryl-[acp] methyl ester. 3-Ketoglutaryl-[acp] methyl ester + NADPH + H+ <=> 3-Hydroxyglutaryl-[acp] methyl ester + NADP+ (R10116, EC 1.1.1.100). Catalysed by 3-oxoacyl-[acyl-carrier protein] reductase: SK066_03485, SK066_05095, SK066_10750, SK066_11735, SK066_11795, fabG (SK066_14255), fabG (SK066_14865).
(4) 3-Hydroxyglutaryl-[acp] methyl ester => Enoylglutaryl-[acp] methyl ester. 3-Hydroxyglutaryl-[acp] methyl ester <=> Enoylglutaryl-[acp] methyl ester + H2O (R10117, EC 4.2.1.59). Catalysed by 3-hydroxyacyl-[acyl-carrier-protein] dehydratase: fabZ (SK066_03250).
(5) Enoylglutaryl-[acp] methyl ester => Glutaryl-[acp] methyl ester. Reaction R10118. No gene is listed for this step.
(6) Glutaryl-[acp] methyl ester => 3-Ketopimeloyl-[acp] methyl ester. Glutaryl-[acp] methyl ester + Malonyl-[acyl-carrier protein] <=> 3-Ketopimeloyl-[acp] methyl ester + CO2 + Acyl-carrier protein (R10119, EC 2.3.1.179). Catalysed by 3-oxoacyl-[acyl-carrier-protein] synthase II: fabF.
(7) 3-Ketopimeloyl-[acp] methyl ester => 3-Hydroxypimeloyl-[acp] methyl ester. 3-Ketopimeloyl-[acp] methyl ester + NADPH + H+ <=> 3-Hydroxypimeloyl-[acp] methyl ester + NADP+ (R10120, EC 1.1.1.100). Catalysed by 3-oxoacyl-[acyl-carrier protein] reductase: SK066_03485, SK066_05095, SK066_10750, SK066_11735, SK066_11795, fabG.
(8) 3-Hydroxypimeloyl-[acp] methyl ester => Enoylpimeloyl-[acp] methyl ester. 3-Hydroxypimeloyl-[acp] methyl ester <=> Enoylpimeloyl-[acp] methyl ester + H2O (R10121, EC 4.2.1.59). Catalysed by 3-hydroxyacyl-[acyl-carrier-protein] dehydratase: fabZ.
(9) Enoylpimeloyl-[acp] methyl ester => Pimeloyl-[acyl-carrier protein] methyl ester. Reaction R10122. No gene is listed for this step.
(10) Pimeloyl-[acyl-carrier protein] methyl ester => Pimeloyl-[acyl-carrier protein]. Reaction R09725. No gene is listed for this step.

Reaction sequence 17 (genes listed for only part of it)
(1) Chorismate => 3-[(1-Carboxyvinyl)oxy]benzoate. Chorismate <=> 3-[(1-Carboxyvinyl)oxy]benzoate + H2O (R10666, EC 4.2.1.151). Catalysed by chorismate dehydratase: SK066_09335.
(2) 3-[(1-Carboxyvinyl)oxy]benzoate => 6-Amino-6-deoxyfutalosine. S-Adenosyl-L-methionine + 3-[(1-Carboxyvinyl)oxy]benzoate + H2O <=> 6-Amino-6-deoxyfutalosine + L-Methionine + HCO3- (R10667, EC 2.5.1.120). Catalysed by aminodeoxyfutalosine synthase: mqnE (SK066_05120).
(3) 6-Amino-6-deoxyfutalosine => Futalosine. Reaction R10695. No gene is listed for this step.
(4) Futalosine => Dehypoxanthine futalosine. Futalosine + H2O <=> Dehypoxanthine futalosine + Hypoxanthine (R08587, EC 3.2.2.26). Catalysed by futalosine hydrolase: SK066_19035.
(5) Dehypoxanthine futalosine => Cyclic dehypoxanthine futalosine. Dehypoxanthine futalosine + S-Adenosyl-L-methionine <=> Cyclic dehypoxanthine futalosine + 5'-Deoxyadenosine + L-Methionine (R08588, EC 1.21.98.1). Catalysed by cyclic dehypoxanthinyl futalosine synthase: mqnC (SK066_16540).
(6) Cyclic dehypoxanthine futalosine => 1,4-Dihydroxy-6-naphthoate. Cyclic dehypoxanthine futalosine <=> 1,4-Dihydroxy-6-naphthoate + Glycerone (R08589, EC 4.1.99.29). Catalysed by 5,8-dihydroxy-2-naphthoate synthase: SK066_19040.

Further reactions
1,4-Dihydroxy-2-naphthoate + all-trans-Polyprenyl diphosphate => Demethylmenaquinol. all-trans-Polyprenyl diphosphate + 1,4-Dihydroxy-2-naphthoate <=> Demethylmenaquinol + Diphosphate + CO2 (R10757, EC 2.5.1.74). Catalysed by 1,4-dihydroxy-2-naphthoate polyprenyltransferase: SK066_15785, SK066_22455.
Demethylmenaquinol => Menaquinol. Demethylmenaquinol + S-Adenosyl-L-methionine <=> Menaquinol + S-Adenosyl-L-homocysteine (R09736, EC 2.1.1.163). Catalysed by demethylmenaquinone methyltransferase / 2-methoxy-6-polyprenyl-1,4-benzoquinol methylase: SK066_09320.
4-Hydroxybenzoate + all-trans-Polyprenyl diphosphate => 4-Hydroxy-3-polyprenylbenzoate. all-trans-Polyprenyl diphosphate + 4-Hydroxybenzoate <=> 4-Hydroxy-3-polyprenylbenzoate + Diphosphate (R05000, EC 2.5.1.39). Catalysed by 4-hydroxybenzoate polyprenyltransferase: SK066_09325.
4-Hydroxy-3-polyprenylbenzoate => 2-Polyprenylphenol. 2-Polyprenylphenol + CO2 <=> 4-Hydroxy-3-polyprenylbenzoate (R04985, EC 4.1.1.98). Catalysed by 4-hydroxy-3-polyprenylbenzoate decarboxylase: SK066_11985; flavin prenyltransferase: SK066_09330.
2-Methoxy-6-all-trans-polyprenyl-1,4-benzoquinol => 5-Methoxy-2-methyl-3-(all-trans-polyprenyl)benzene-1,4-diol. S-Adenosyl-L-methionine + 2-Methoxy-6-all-trans-polyprenyl-1,4-benzoquinol <=> S-Adenosyl-L-homocysteine + 5-Methoxy-2-methyl-3-(all-trans-polyprenyl)benzene-1,4-diol (R09737, EC 2.1.1.201). Catalysed by demethylmenaquinone methyltransferase / 2-methoxy-6-polyprenyl-1,4-benzoquinol methylase: SK066_09320.
Cob(II)yrinate a,c diamide => Adenosyl cobyrinate a,c diamide. 2 ATP + 2 Cob(II)yrinate a,c diamide + [Reduced NADPH---hemoprotein reductase] <=> 2 Triphosphate + 2 Adenosyl cobyrinate a,c diamide + [Oxidized NADPH---hemoprotein reductase] (R12184, EC 2.5.1.17). Catalysed by cob(I)alamin adenosyltransferase: SK066_16630.
D-Fructose 6-phosphate => D-Mannose 6-phosphate. D-Mannose 6-phosphate <=> D-Fructose 6-phosphate (R00772, EC 5.3.1.8). Catalysed by mannose-6-phosphate isomerase: SK066_16860.
D-Glucose 1-phosphate => UDP-glucose. UTP + D-Glucose 1-phosphate <=> Diphosphate + UDP-glucose (R00289, EC 2.7.7.9). Catalysed by UTP--glucose-1-phosphate uridylyltransferase: galU (SK066_03665), galU (SK066_03670), galU (SK066_19815), galU (SK066_21225).
UDP-glucose => UDP-glucuronate. UDP-glucose + H2O + 2 NAD+ <=> UDP-glucuronate + 2 NADH + 2 H+ (R00286, EC 1.1.1.22). Catalysed by UDPglucose 6-dehydrogenase: SK066_03430, SK066_21160.
2-Oxo-3-hydroxy-4-phosphobutanoate <=> O-Phospho-4-hydroxy-L-threonine. O-Phospho-4-hydroxy-L-threonine + 2-Oxoglutarate <=> 2-Oxo-3-hydroxy-4-phosphobutanoate + L-Glutamate (R05085, EC 2.6.1.52). Catalysed by phosphoserine aminotransferase: serC (SK066_16475).
Thiamin monophosphate => Thiamine. Thiamin monophosphate + H2O <=> Thiamine + Orthophosphate (R02135, EC 3.1.3.1). Catalysed by alkaline phosphatase: SK066_01080, SK066_01640.
Thiamine => Thiamin diphosphate. ATP + Thiamine <=> AMP + Thiamin diphosphate (R00619, EC 2.7.6.2). Catalysed by thiamine pyrophosphokinase: SK066_10600.
Dethiobiotin => Biotin. Dethiobiotin + Sulfur donor + 2 S-Adenosyl-L-methionine + 2 e- + 2 H+ <=> Biotin + 2 L-Methionine + 2 5'-Deoxyadenosine (R01078, EC 2.8.1.6). Catalysed by biotin synthase: bioB (SK066_18465).
(2R)-O-Phospho-3-sulfolactate => (2R)-3-Sulfolactate. (2R)-O-Phospho-3-sulfolactate + H2O <=> (2R)-3-Sulfolactate + Orthophosphate (R05789, EC 3.1.3.71). Catalysed by 2-phosphosulfolactate phosphatase: SK066_13810.
3-Aminopropanal => beta-Alanine. 3-Aminopropanal + NAD+ + H2O <=> beta-Alanine + NADH + H+ (R00904, EC 1.2.1.3). Catalysed by aldehyde dehydrogenase (NAD+): SK066_21590.
Dihydrolipoylprotein => Enzyme N6-(dihydrolipoyl)lysine. Dihydrolipoylprotein + Lipoyl-carrier protein E2 <=> Glycine cleavage system H + Enzyme N6-(dihydrolipoyl)lysine (R12432, EC 2.3.1.204). Catalysed by lipoyl-[GcvH]:protein N-lipoyltransferase: SK066_20900.
D-Ribose 5-phosphate + D-Glyceraldehyde 3-phosphate + L-Glutamine => Pyridoxal phosphate. D-Ribose 5-phosphate + D-Glyceraldehyde 3-phosphate + L-Glutamine <=> Pyridoxal phosphate + L-Glutamate + 3 H2O + Orthophosphate (R10089, EC 4.3.3.6). Catalysed by pyridoxal 5'-phosphate synthase pdxS subunit: pdxS (SK066_00355); pyridoxal 5'-phosphate synthase pdxT subunit: pdxT (SK066_00360).
4-Amino-4-deoxychorismate => 4-Aminobenzoate. 4-Amino-4-deoxychorismate <=> 4-Aminobenzoate + Pyruvate (R05553, EC 4.1.3.38). Catalysed by 4-amino-4-deoxychorismate lyase: pabC (SK066_00295).
Phylloquinone => Phylloquinol. Phylloquinone + NADH + H+ <=> Phylloquinol + NAD+ (R03816, EC 1.6.5.2). Catalysed by NAD(P)H dehydrogenase (quinone): SK066_13590, SK066_22420; NAD(P)H dehydrogenase (quinone): SK066_01715.
Heme => Heme O. Heme + H2O + trans,trans-Farnesyl diphosphate <=> Heme O + Diphosphate (R07411, EC 2.5.1.141). Catalysed by heme o synthase: cyoE (SK066_05000), cyoE (SK066_11360).
Heme O => Heme A. Heme O + H2O + 2 Acceptor <=> Heme A + 2 Reduced acceptor (R07412, EC 1.17.99.9). Catalysed by heme a synthase: SK066_05070.
GTP => 7,8-Dihydroneopterin 3'-triphosphate. GTP + H2O <=> 7,8-Dihydroneopterin 3'-triphosphate + Formate (R00424, EC 3.5.4.16). Catalysed by GTP cyclohydrolase IA: folE; GTP cyclohydrolase IB: folE2.
7,8-Dihydroneopterin 3'-triphosphate => 6-Pyruvoyltetrahydropterin. 7,8-Dihydroneopterin 3'-triphosphate <=> 6-Pyruvoyltetrahydropterin + Triphosphate (R04286, EC 4.2.3.12). Catalysed by 6-pyruvoyltetrahydropterin/6-carboxytetrahydropterin synthase: queD (SK066_17990).
4-Methyl-5-(2-phosphooxyethyl)thiazole + 4-Amino-5-hydroxymethyl-2-methylpyrimidine diphosphate => Thiamin monophosphate. 4-Amino-5-hydroxymethyl-2-methylpyrimidine diphosphate + 4-Methyl-5-(2-phosphooxyethyl)thiazole <=> Diphosphate + Thiamin monophosphate (R03223, EC 2.5.1.3). Catalysed by thiamine-phosphate pyrophosphorylase: thiE.
Menaquinone => Menaquinol. Menaquinone + H+ + NADH <=> Menaquinol + NAD+ (R02964, EC 1.6.5.2). Catalysed by NAD(P)H dehydrogenase (quinone): SK066_13590, SK066_22420; NAD(P)H dehydrogenase (quinone): SK066_01715.
NAD+ => NADP+. ATP + NAD+ <=> ADP + NADP+ (R00104, EC 2.7.1.23). Catalysed by NAD+ kinase: SK066_04920.
Dihydrofolate <=> Folate. Dihydrofolate + NAD+ <=> Folate + NADH + H+ (R02235, EC 1.5.1.3). Catalysed by dihydrofolate reductase: SK066_10640.
Folate => Tetrahydrofolate. Tetrahydrofolate + 2 NAD+ <=> Folate + 2 NADH + 2 H+ (R00937, EC 1.5.1.3). Catalysed by dihydrofolate reductase: SK066_10640.
Tetrahydrofolate <=> THF-L-glutamate. ATP + Tetrahydrofolate + L-Glutamate <=> ADP + Orthophosphate + THF-L-glutamate (R00942, EC 6.3.2.17). Catalysed by dihydrofolate synthase / folylpolyglutamate synthase: SK066_05965.
Folate => Tetrahydrofolate. Tetrahydrofolate + 2 NADP+ <=> Folate + 2 NADPH + 2 H+ (R00940, EC 1.5.1.3). Catalysed by dihydrofolate reductase: SK066_10640.
Dihydrofolate <=> Folate. Dihydrofolate + NADP+ <=> Folate + NADPH + H+ (R02236, EC 1.5.1.3). Catalysed by dihydrofolate reductase: SK066_10640.
Thiamine => 5-(2-Hydroxyethyl)-4-methylthiazole + 4-Amino-5-hydroxymethyl-2-methylpyrimidine. Thiamine + H2O <=> 4-Amino-5-hydroxymethyl-2-methylpyrimidine + 5-(2-Hydroxyethyl)-4-methylthiazole + H+ (R02133, EC 3.5.99.2). Catalysed by thiaminase (transcriptional activator TenA): tenA (SK066_22320).
4-Amino-5-hydroxymethyl-2-methylpyrimidine => 4-Amino-2-methyl-5-(phosphooxymethyl)pyrimidine. ATP + 4-Amino-5-hydroxymethyl-2-methylpyrimidine <=> ADP + 4-Amino-2-methyl-5-(phosphooxymethyl)pyrimidine (R03471, EC 2.7.1.49). Catalysed by hydroxymethylpyrimidine/phosphomethylpyrimidine kinase: thiD.
5-(2-Hydroxyethyl)-4-methylthiazole => 4-Methyl-5-(2-phosphooxyethyl)thiazole. ATP + 5-(2-Hydroxyethyl)-4-methylthiazole <=> ADP + 4-Methyl-5-(2-phosphooxyethyl)thiazole (R04448, EC 2.7.1.50). Catalysed by hydroxyethylthiazole kinase: thiM (SK066_04200).
Enzyme N6-(dihydrolipoyl)lysine <=> Enzyme N6-(lipoyl)lysine. Enzyme N6-(dihydrolipoyl)lysine + NAD+ <=> Enzyme N6-(lipoyl)lysine + NADH + H+ (R07618, EC 1.8.1.4). Catalysed by dihydrolipoyl dehydrogenase: lpdA (SK066_09000), lpdA (SK066_10625).
Pyridoxal <=> Pyridoxal phosphate. ATP + Pyridoxal <=> ADP + Pyridoxal phosphate (R00174, EC 2.7.1.35). Catalysed by pyridoxine kinase: thiD (SK066_12670).
L-Methionine => S-Adenosyl-L-methionine. Orthophosphate + Diphosphate + S-Adenosyl-L-methionine <=> ATP + L-Methionine + H2O (R00177, EC 2.5.1.6). Catalysed by S-adenosylmethionine synthetase: metK (SK066_03295).
Nicotinate => Nicotinate D-ribonucleotide. Nicotinate D-ribonucleotide + Diphosphate + ADP + Orthophosphate <=> Nicotinate + 5-Phospho-alpha-D-ribose 1-diphosphate + ATP + H2O + H+ (R01724, EC 6.3.4.21). Catalysed by nicotinate phosphoribosyltransferase: SK066_14155.
Cob(I)alamin => Cobamide coenzyme. ATP + Cob(I)alamin <=> Triphosphate + Cobamide coenzyme (R01492, EC 2.5.1.17). Catalysed by cob(I)alamin adenosyltransferase: SK066_16630.
Pyridoxine <=> Pyridoxine phosphate. ATP + Pyridoxine <=> ADP + Pyridoxine phosphate (R01909, EC 2.7.1.35). Catalysed by pyridoxine kinase: thiD.
L-Cysteine => [Enzyme]-S-sulfanylcysteine. [Enzyme]-cysteine + L-Cysteine <=> [Enzyme]-S-sulfanylcysteine + L-Alanine (R07460, EC 2.8.1.7). Catalysed by cysteine desulfurase: SK066_06335, SK066_07720, SK066_19255.
Octanoic acid => [Lipoyl-carrier protein E2]-N6-octanoyl-L-lysine. ATP + Octanoic acid + Lipoyl-carrier protein E2 <=> [Lipoyl-carrier protein E2]-N6-octanoyl-L-lysine + AMP + Diphosphate (R12429, EC 6.3.1.20). Catalysed by lipoate---protein ligase: SK066_17190.
7,8-Dihydrobiopterin => Tetrahydrobiopterin. Tetrahydrobiopterin + NADP+ <=> 7,8-Dihydrobiopterin + NADPH + H+ (R11765, EC 1.5.1.3). Catalysed by dihydrofolate reductase: SK066_10640.
THF-polyglutamate <=> THF-polyglutamate. ATP + THF-polyglutamate(n) + L-Glutamate <=> ADP + Orthophosphate + THF-polyglutamate(n+1) (R04241, EC 6.3.2.17). Catalysed by dihydrofolate synthase / folylpolyglutamate synthase: SK066_05965.

Name of this pathway: Biosynthesis of cofactors - Paenibacillus hunanensis
KEGG pathway phk01240

Modules complete in this genome
Tetrahydrofolate biosynthesis, GTP => THF (M00126)
Adenine ribonucleotide biosynthesis, IMP => ADP,ATP (M00049)
Pyrimidine ribonucleotide biosynthesis, UMP => UDP/UTP,CDP/CTP (M00052)
C1-unit interconversion, prokaryotes (M00140)
NAD biosynthesis, aspartate => quinolinate => NAD (M00115)
Pantothenate biosynthesis, valine/L-aspartate => pantothenate (M00119)
Coenzyme A biosynthesis, pantothenate => CoA (M00120)
Siroheme biosynthesis, glutamyl-tRNA => siroheme (M00846)
Lipoic acid biosynthesis, plants and bacteria, octanoyl-ACP => dihydrolipoyl-E2/H (M00881)
Molybdenum cofactor biosynthesis, GTP => molybdenum cofactor (M00880)
Heme biosynthesis, bacteria, glutamyl-tRNA => coproporphyrin III => heme (M00926)
Pyridoxal phosphate biosynthesis, R5P + glyceraldehyde-3P + glutamine => pyridoxal-P (M00916)
